Lactobacillus rhamnosus strain 116 (Tjmoutinho/Lactobacillus): genome-scale metabolic model of Lacticaseibacillus rhamnosus
File 47715.87.xml in the GitHub repository Tjmoutinho/Lactobacillus.

The model has 1121 reactions, 1175 metabolites and 621 genes. Metabolites by compartment: cytosol 1070, extracellular 105.
The model file names no subsystems; reactions are grouped by the subsystem or pathway that their identifiers have in BiGG, VMH, KEGG or MetaCyc, so a group may be only a fragment of its pathway.

Subsystems (reactions, genes):
- Reactions with no subsystem: 298, 218
- Transport: 111, 120
- Exchange and demand reactions: 106, 0
- Purine metabolism: 52, 39
- Pyrimidine metabolism: 45, 38
- Glycolysis / Gluconeogenesis: 23, 34
- Glycine, serine and threonine metabolism: 20, 22
- Pentose phosphate pathway: 18, 28
- Pentose and glucuronate interconversions: 17, 18
- Galactose metabolism: 17, 28
- Histidine metabolism: 15, 15
- Amino sugar and nucleotide sugar metabolism: 15, 19
- Porphyrin and chlorophyll metabolism: 14, 3
- Starch and sucrose metabolism: 12, 13
- Arginine and proline metabolism: 12, 8
- Alanine, aspartate and glutamate metabolism: 12, 14
- Fatty acid biosynthesis: 12, 5
- One carbon pool by folate: 11, 7
- Pantothenate and CoA biosynthesis: 10, 6
- Glycerophospholipid metabolism: 10, 9
- Fructose and mannose metabolism: 10, 18
- Nicotinate and nicotinamide metabolism: 10, 9
- Terpenoid backbone biosynthesis: 9, 10
- Cysteine and methionine metabolism: 9, 12
- Pyruvate metabolism: 9, 18
- Lysine biosynthesis: 8, 6
- Propanoate metabolism: 8, 11
- Glyoxylate and dicarboxylate metabolism: 8, 11
- Peptidoglycan biosynthesis: 7, 5
- Thiamine metabolism: 7, 8
- Naphthalene degradation: 7, 3
- Ubiquinone and other terpenoid-quinone biosynthesis: 7, 6
- Streptomycin biosynthesis: 6, 6
- Primary bile acid biosynthesis: 6, 2
- Vitamin B6 metabolism: 6, 5
- Phenylalanine, tyrosine and tryptophan biosynthesis: 6, 7
- Fatty acid elongation: 6, 1
- Inositol phosphate metabolism: 6, 6
- Anthocyanin biosynthesis: 6, 1
- Glutathione metabolism: 5, 6
- Sphingolipid metabolism: 4, 4
- Methane metabolism: 4, 8
- Atrazine degradation: 4, 2
- Retinol metabolism: 4, 3
- Valine, leucine and isoleucine degradation: 4, 2
- Folate biosynthesis: 4, 2
- Tryptophan metabolism: 4, 3
- Phenylalanine metabolism: 3, 6
- Citrate cycle (TCA cycle): 3, 2
- Glycerolipid metabolism: 3, 5
- Ascorbate and aldarate metabolism: 3, 3
- Taurine and hypotaurine metabolism: 3, 4
- Geraniol degradation: 3, 1
- Riboflavin metabolism: 3, 2
- Carbon fixation in photosynthetic organisms: 3, 5
- Chloroalkane and chloroalkene degradation: 3, 3
- Drug metabolism - cytochrome P450: 3, 2
- Butanoate metabolism: 3, 3
- D-Glutamine and D-glutamate metabolism: 3, 3
- Limonene and pinene degradation: 2, 1
- glycerol-3-phosphate to cytochrome bo oxidase electron transfer: 2, 1
- beta-Alanine metabolism: 2, 3
- Fatty Acid Degradation: 2, 3
- Steroid biosynthesis: 2, 1
- Arachidonic acid metabolism: 2, 1
- Ether lipid metabolism: 2, 1
- Polycyclic aromatic hydrocarbon degradation: 2, 1
- Lysine degradation: 2, 1
- D-Alanine metabolism: 2, 2
- Carotenoid biosynthesis: 2, 2
- Glycosphingolipid biosynthesis - ganglio series: 2, 2
- Benzoate degradation: 2, 2
- long-chain fatty acid activation: 2, 1
- Drug metabolism - other enzymes: 2, 2
- C5-Branched dibasic acid metabolism: 2, 2
- Tyrosine metabolism: 2, 4
- superpathway of chorismate metabolism: 2, 0
- glycine betaine biosynthesis IV (from glycine): 2, 0
- S-adenosyl-L-methionine cycle I: 1, 1
- superpathway of purines degradation in plants: 1, 1
- superpathway of (Kdo)2-lipid A biosynthesis: 1, 1
- (aminomethyl)phosphonate degradation: 1, 1
- Phosphonate and phosphinate metabolism: 1, 1
- 2-deoxy-D-glucose 6-phosphate degradation: 1, 1
- pyruvate fermentation to opines: 1, 1
- fructan biosynthesis: 1, 2
- glycerol degradation I: 1, 2
- citrate lyase activation: 1, 1
- Clavulanic acid biosynthesis: 1, 1
- Aminobenzoate degradation: 1, 1
- Synthesis and degradation of ketone bodies: 1, 1
- Lipoic acid metabolism: 1, 1
- succinoglycan biosynthesis: 1, 2
- Selenocompound metabolism: 1, 2
- Flavone and flavonol biosynthesis: 1, 1
- rubber biosynthesis: 1, 1
- Nitrogen metabolism: 1, 1
- sophoraflavanone G biosynthesis: 1, 1
- glycerol degradation V: 1, 3
- heterolactic fermentation: 1, 2
- ATP biosynthesis: 1, 5
- Lipopolysaccharide biosynthesis: 1, 1
- superpathway of methylglyoxal degradation: 1, 2
- aerobic respiration I (cytochrome c): 1, 1
- dibenzothiophene desulfurization: 1, 1
- lactose degradation II: 1, 1
- Cyanoamino acid metabolism: 1, 1
- ophiobolin F biosynthesis: 1, 3
- Metabolism of xenobiotics by cytochrome P450: 1, 2
- vicianin bioactivation: 1, 1
- L-lysine biosynthesis V: 1, 1
- superpathway of cytosolic glycolysis (plants), pyruvate dehydrogenase and TCA cycle: 1, 1
- Styrene degradation: 1, 1
- sedoheptulose bisphosphate bypass: 1, 2
- pentose phosphate pathway (oxidative branch) I: 1, 1
- 2'-deoxymugineic acid phytosiderophore biosynthesis: 1, 1
- superpathway of pentose and pentitol degradation: 1, 1
- poly(ribitol phosphate) wall teichoic acid biosynthesis I (B. subtilis): 1, 0
- L-isoleucine degradation I: 1, 0
- enterobacterial common antigen biosynthesis: 1, 0
- L-leucine degradation I: 1, 0

Biomass reaction GramPositiveBiomass auto biomass: 41.2914 ATP + 0.00793966 NAD + 0.00793966 NADP + 0.00793966 CoA + 0.00793966 FAD + 0.00793966 Pyridoxal phosphate + 0.00793966 S-Adenosyl-L-methionine + 0.261005 L-Glutamate + 0.00793966 Heme + 0.00793966 Mn2+ + 0.409331 Glycine + 0.00793966 Zn2+ + 0.267561 L-Alanine + 0.0424026 GTP + 0.323695 L-Lysine + 0.148326 L-Aspartate + 0.00793966 GSH + 0.00793966 Sulfate + 0.193398 L-Arginine + 0.0261242 CTP + 0.261005 L-Glutamine + 0.216753 L-Serine + 0.00793966 TPP + 0.00793966 Cu2+ + 0.113498 L-Methionine + 0.0282247 UTP + 0.00793966 Ca2+ + 0.0544956 L-Tryptophan + 0.176189 L-Phenylalanine + 41.257 H+ + 0.11104 L-Tyrosine + 0.056954 L-Cysteine + 0.00793966 Tetrahydrofolate + 0.00793966 Cl- + 0.34746 L-Leucine + 0.0143616 dATP + 0.00793966 Putrescine + 0.0819482 L-Histidine + 0.161028 L-Proline + 0.148326 L-Asparagine + 0.00793966 Co2+ + 0.307716 L-Valine + 0.186842 L-Threonine + 0.00793966 Calomide + 0.00793966 10-Formyltetrahydrofolate + 0.00793966 K+ + 0.00793966 Riboflavin + 0.0125127 dGTP + 0.00793966 Mg + 0.00793966 Spermidine + 0.270429 L-Isoleucine + 0.00793966 5-Methyltetrahydrofolate + 0.0125127 dCTP + 0.0143616 TTP + 0.00793966 Siroheme + 0.00180606 Bactoprenyl diphosphate + 0.00793966 Fe2+ + 0.00793966 fe3 + 0.00180606 tcam + 0.00793966 ACP + 0.00793966 2-Demethylmenaquinone 8 + 0.00793966 Menaquinone 8 + 0.00858713 phosphatidylethanolamine dioctadecanoyl + 0.00858713 Phosphatidylglycerol dioctadecanoyl + 0.00793966 Ubiquinone-8 + 0.00180606 Peptidoglycan polymer (n subunits) + 0.00180606 glycerol teichoic acid (n=45), linked, unsubstituted + 0.00180606 glycerol teichoic acid (n=45), linked, D-ala substituted + 0.00180606 glycerol teichoic acid (n=45), linked, glucose substituted + 0.00858713 Diisoheptadecanoylphosphatidylethanolamine + 0.00858713 Dianteisoheptadecanoylphosphatidylethanolamine + 0.00858713 Diisoheptadecanoylphosphatidylglycerol + 0.00858713 Dianteisoheptadecanoylphosphatidylglycerol + 0.00180606 Stearoyllipoteichoic acid (n=24), linked, unsubstituted + 0.00180606 Isoheptadecanoyllipoteichoic acid (n=24), linked, unsubstituted + 0.00180606 Anteisoheptadecanoyllipoteichoic acid (n=24), linked, unsubstituted + 0.00180606 Stearoyllipoteichoic acid (n=24), linked, glucose substituted + 0.00180606 Isoheptadecanoyllipoteichoic acid (n=24), linked, glucose substituted + 0.00180606 Anteisoheptadecanoyllipoteichoic acid (n=24), linked, glucose substituted + 0.00180606 Stearoyllipoteichoic acid (n=24), linked, N-acetyl-D-glucosamine + 0.00180606 Isoheptadecanoyllipoteichoic acid (n=24), linked, N-acetyl-D-glucosamine + 0.00180606 Anteisoheptadecanoyllipoteichoic acid (n=24), linked, N-acetyl-D-glucosamine + 0.00180606 Stearoyllipoteichoic acid (n=24), linked, D-alanine substituted + 0.00180606 Isoheptadecanoyllipoteichoic acid (n=24), linked, D-alanine substituted + 0.00180606 Anteisoheptadecanoyllipoteichoic acid (n=24), linked, D-alanine substituted + 0.00858713 Stearoylcardiolipin (B. subtilis) + 0.00858713 Isoheptadecanoylcardiolipin (B. subtilis) + 0.00858713 Anteisoheptadecanoylcardiolipin (B. subtilis) + Protein biosynthesis + DNA replication + RNA transcription => 45.354 H2O + 41.257 ADP + 41.2491 Phosphate + 0.184895 PPi + 0.00793966 Dimethylbenzimidazole + 0.00793966 Cobinamide + Biomass + 0.00793966 apo-ACP + 0.00722423 Peptidoglycan polymer (n-1 subunits)